Model Exported from COBRA Toolbox (hongzhonglu/yeast_GEM_multi_omics_analysis): Transport [c, m]
Organism: Saccharomyces cerevisiae S288C
101 reactions and 23 genes.

- 3-hexaprenyl-4,5-dihydroxybenzoic acid (s_0212) ⇌ 3-hexaprenyl-4,5-dihydroxybenzoic acid (s_0213) in the cytoplasm. 3-hexaprenyl-4,5-dihydroxybenzoate transport, no gene assigned.
- ADP (s_0394) + ATP (s_0437) ⇌ ADP (s_0397) + ATP (s_0434) in the cytoplasm. ADP/ATP transporter, encoded by PET9 or AAC3 or AAC1.
- coenzyme A (s_0529) → coenzyme A (s_0532) in the cytoplasm. coenzyme A transport, encoded by LEU5.
- (R)-lactate (s_0025) + H+ (s_0794) → (R)-lactate (s_0027) + H+ (s_0799) in the cytoplasm. D-lactate transport, no gene assigned.
- (R)-lactate (s_0025) + pyruvate (s_1401) ⇌ (R)-lactate (s_0027) + pyruvate (s_1399) in the cytoplasm. D-lactate/pyruvate antiport, no gene assigned.
- iron(2+) (s_0924) → iron(2+) (s_0926) in the cytoplasm. iron (II) transport, encoded by MRS3 or MRS4.
- isopentenyl diphosphate (s_0943) ⇌ isopentenyl diphosphate (s_0945) in the cytoplasm. isopentenyl diphosphate transport, no gene assigned.
- L-glutamate (s_0991) → L-glutamate (s_0993) in the cytoplasm. L-glutamate transport, encoded by AGC1.
- NAD (s_1198) → NAD (s_1200) in the cytoplasm. NAD transport, encoded by YEA6 or YIA6.
- H+ (s_0794) + ornithine (s_1268) → H+ (s_0799) + ornithine (s_1266) in the cytoplasm. ornithine transport, encoded by ORT1.
- pentaprenyl diphosphate (s_1311) ⇌ pentaprenyl diphosphate (s_1313) in the cytoplasm. pentaprenyl diphosphate transport, no gene assigned.
- S-adenosyl-L-methionine (s_1416) ⇌ S-adenosyl-L-methionine (s_1419) in the cytoplasm. S-adenosyl-L-methionine transport, encoded by PET8.
- fumarate (s_0727) + succinate (s_1458) → fumarate (s_0725) + succinate (s_1460) in the cytoplasm. succinate-fumarate transport, encoded by SFC1.
- 7-phospho-2-dehydro-3-deoxy-D-arabino-heptonic acid (s_0349) ⇌ 7-phospho-2-dehydro-3-deoxy-D-arabino-heptonic acid (s_0350) in the cytoplasm. 2-dehydro-3-deoxy-D-arabino-heptonate7-phohsphate transport, no gene assigned.
- 2-dehydropantoate (s_0149) ⇌ 2-dehydropantoate (s_0150) in the cytoplasm. 2-dehydropantoate transport, no gene assigned.
- 2-isopropylmalate (s_0162) ⇌ 2-isopropylmalate (s_0164) in the cytoplasm. 2-isopropylmalate transport, encoded by OAC1.
- 2-methylbutanol (s_0169) ⇌ 2-methylbutanol (s_0171) in the cytoplasm. 2-methyl-1-butanol transport, no gene assigned.
- 2-methylbutanal (s_0166) ⇌ 2-methylbutanal (s_0168) in the cytoplasm. 2-methylbutanal transport, no gene assigned.
- isobutyraldehyde (s_0937) ⇌ isobutyraldehyde (s_0939) in the cytoplasm. 2-methylpropanal transport, no gene assigned.
- 2-oxobutanoate (s_0178) ⇌ 2-oxobutanoate (s_0179) in the cytoplasm. 2-oxobutanoate transporter, encoded by AQR1 or JEN1.
- 2-phenylethanol (s_0187) ⇌ 2-phenylethanol (s_0185) in the cytoplasm. 2-phenylethanol transport, no gene assigned.
- (2S)-2-isopropyl-3-oxosuccinate (s_0010) ⇌ (2S)-2-isopropyl-3-oxosuccinate (s_0011) in the cytoplasm. 3-carboxy-4-methyl-2-oxopentanoate transport, no gene assigned.
- (S)-3-methyl-2-oxopentanoate (s_0056) ⇌ (S)-3-methyl-2-oxopentanoate (s_0060) in the cytoplasm. 3-methyl-2-oxopentanoate transport, no gene assigned.
- 3-methylbutanal (s_0234) ⇌ 3-methylbutanal (s_0236) in the cytoplasm. 3-methylbutanal transport, no gene assigned. MetaNetX ID curated (PR #220)
- 3-hexaprenyl-4-hydroxybenzoic acid (s_0215) ⇌ 3-hexaprenyl-4-hydroxybenzoic acid (s_0216) in the cytoplasm. 3-octaprenyl-4-hydroxybenzoate transport, no gene assigned.
- 4-aminobenzoate (s_0271) ⇌ 4-aminobenzoate (s_0273) in the cytoplasm. 4-aminobenzoate transport, no gene assigned.
- 4-aminobutanal (s_0274) ⇌ 4-aminobutanal (s_0275) in the cytoplasm. 4-aminobutanal transport, no gene assigned.
- gamma-aminobutyrate (s_0734) ⇌ gamma-aminobutyrate (s_0738) in the cytoplasm. 4-aminobutyrate transport, no gene assigned.
- 4-hydroxy-2-oxoglutarate (s_0282) ⇌ 4-hydroxy-2-oxoglutarate (s_0283) in the cytoplasm. 4-hydroxy-2-oxoglutarate transport, no gene assigned.
- 4-hydroxybenzoate (s_0286) ⇌ 4-hydroxybenzoate (s_0287) in the cytoplasm. 4-hydroxybenzoate transport, no gene assigned.
- 5-aminolevulinate (s_0315) ⇌ 5-aminolevulinate (s_0317) in the cytoplasm. 5-aminolevulinate transport, no gene assigned.
- acetaldehyde (s_0361) ⇌ acetaldehyde (s_0359) in the cytoplasm. acetaldehyde transport, no gene assigned.
- adenine (s_0383) ⇌ adenine (s_0385) in the cytoplasm. adenine transport, no gene assigned.
- carbon dioxide (s_0456) ⇌ carbon dioxide (s_0460) in the cytoplasm. CO2 transport, no gene assigned.
- D-erythrose 4-phosphate (s_0551) ⇌ D-erythrose 4-phosphate (s_0552) in the cytoplasm. D-erythrose 4-phosphate transport, no gene assigned.
- 7,8-dihydroneopterin (s_0343) ⇌ 7,8-dihydroneopterin (s_0344) in the cytoplasm. dhnpt transport, no gene assigned.
- dihydrofolic acid (s_0625) ⇌ dihydrofolic acid (s_0626) in the cytoplasm. dihydrofolate transport, no gene assigned.
- 7,8-dihydropteroate (s_0347) ⇌ 7,8-dihydropteroate (s_0348) in the cytoplasm. dihydropteroate transport, no gene assigned. MetaNetX ID curated (PR #220)
- dihydroxyacetone phosphate (s_0632) ⇌ dihydroxyacetone phosphate (s_0629) in the cytoplasm. dihydroxyacetone phosphate transport, no gene assigned.
- ethanol (s_0680) ⇌ ethanol (s_0682) in the cytoplasm. ethanol transport, mitochondrial, no gene assigned.
- farnesyl diphosphate (s_0190) ⇌ farnesyl diphosphate (s_0191) in the cytoplasm. farnesyl diphosphate transport, no gene assigned.
- formate (s_0724) → formate (s_0722) in the cytoplasm. formate transport, no gene assigned.
- glycerol 3-phosphate (s_0767) ⇌ glycerol 3-phosphate (s_0770) in the cytoplasm. glycerol-3-phosphate shuttle, no gene assigned.
- L-glycine (s_1003) ⇌ L-glycine (s_1005) in the cytoplasm. glycine transport, encoded by YMC1.
- glycolaldehyde (s_0775) ⇌ glycolaldehyde (s_0777) in the cytoplasm. glycoaldehyde transport, no gene assigned.
- guanine (s_0787) ⇌ guanine (s_0789) in the cytoplasm. guanine transport, no gene assigned.
- guanosine (s_0790) → guanosine (s_0792) in the cytoplasm. guanosine transport, no gene assigned.
- 3-hydroxy-3-methylglutaryl-CoA (s_0218) ⇌ 3-hydroxy-3-methylglutaryl-CoA (s_0221) in the cytoplasm. hydroxymethylglutaryl-CoA transport, no gene assigned.
- indol-3-ylacetaldehyde (s_0850) ⇌ indol-3-ylacetaldehyde (s_0852) in the cytoplasm. indole-3-acetaldehyde transport, no gene assigned.
- indole-3-acetate (s_0853) ⇌ indole-3-acetate (s_0854) in the cytoplasm. indole-3-acetate transport, no gene assigned.
- isoamylol (s_0929) ⇌ isoamylol (s_0931) in the cytoplasm. isoamyl alcohol transport, no gene assigned.
- isobutanol (s_0932) ⇌ isobutanol (s_0934) in the cytoplasm. isobutyl alcohol transport, no gene assigned.
- L-alanine (s_0957) → L-alanine (s_0955) in the cytoplasm. L-alanine transport, no gene assigned.
- erythro-4-hydroxy-L-glutamic acid (s_0677) ⇌ erythro-4-hydroxy-L-glutamic acid (s_0678) in the cytoplasm. L-erythro-4-hydroxyglutamate transport, no gene assigned.
- L-isoleucine (s_1018) → L-isoleucine (s_1016) in the cytoplasm. L-isoleucine transport, no gene assigned.
- L-proline (s_1035) ⇌ L-proline (s_1037) in the cytoplasm. L-proline transport, no gene assigned.
- ammonium (s_0419) ⇌ ammonium (s_0421) in the cytoplasm. NH3 transport, no gene assigned.
- oxygen (s_1275) ⇌ oxygen (s_1278) in the cytoplasm. O2 transport, no gene assigned.
- pantetheine 4'-phosphate (s_1307) ⇌ pantetheine 4'-phosphate (s_1308) in the cytoplasm. panthetheine 4'-phosphate transport, no gene assigned.
- phenylacetaldehyde (s_1318) ⇌ phenylacetaldehyde (s_1320) in the cytoplasm. phenylacetaldehyde transport, no gene assigned.
- L-phenylalanine (s_1032) → L-phenylalanine (s_1034) in the cytoplasm. phenylalanine transport, no gene assigned.
- protoporphyrinogen (s_1384) ⇌ protoporphyrinogen (s_1385) in the cytoplasm. protoporphyrinogen IX transport, no gene assigned.
- PRPP (s_1386) ⇌ PRPP (s_1387) in the cytoplasm. PRPP transport, no gene assigned.
- diphosphate (s_0633) ⇌ diphosphate (s_0636) in the cytoplasm. pyrophosphate transport, no gene assigned.
- quinolinate (s_1403) ⇌ quinolinate (s_1404) in the cytoplasm. quinolinate transport, no gene assigned.
- riboflavin (s_1405) → riboflavin (s_1407) in the cytoplasm. riboflavin transport, no gene assigned.
- S-adenosyl-L-homocysteine (s_1413) ⇌ S-adenosyl-L-homocysteine (s_1415) in the cytoplasm. S-adenosyl-L-homocysteine transport, no gene assigned.
- L-serine (s_1039) ⇌ L-serine (s_1042) in the cytoplasm. serine transport, encoded by GNP1.
- L-tryptophan (s_1048) → L-tryptophan (s_1050) in the cytoplasm. tryptophan transport, no gene assigned.
- tryptophol (s_1529) ⇌ tryptophol (s_1531) in the cytoplasm. tryptophol transport, no gene assigned.
- L-tyrosine (s_1051) → L-tyrosine (s_1053) in the cytoplasm. tyrosine transport, no gene assigned.
- L-valine (s_1056) ⇌ L-valine (s_1058) in the cytoplasm. valine transport, no gene assigned.
- H2O (s_0803) ⇌ H2O (s_0807) in the cytoplasm. water diffusion, no gene assigned.
- H+ (s_0794) → H+ (s_0799) in the cytoplasm. proton leak, no gene assigned.
- heme a (s_0811) ⇌ heme a (s_3714) in the cytoplasm. heme a transport, no gene assigned.
- Mg(2+) (s_4013) ⇌ Mg(2+) (s_4014) in the cytoplasm. Magnesium transporter MRS2, mitochondrial (RNA-splicing protein MRS2), encoded by MRS2 or MFM1. added after new annotation (PR #142)
- N-acetyl-L-glutamate (s_4173) ⇌ N-acetyl-L-glutamate (s_1192) in the cytoplasm. N-acetyl-L-glutamate transport, no gene assigned. added after the Biolog update (PR #149); N-acetyl-L-glutamate_N Source
- H+ (s_0794) + nicotinate (s_1219) ⇌ H+ (s_0799) + nicotinate (s_1221) in the cytoplasm. nicotinate transport, no gene assigned.
- ATP + H2O + propionyl-CoA → ADP + H+ + phosphate + propionyl-CoA in the cytoplasm. propionyl-CoA transport, no gene assigned. added after Gapfilling (PR #185); unknown transporter
- oleate (s_1260) ⇌ oleate (s_3677) in the cytoplasm. oleate transport, no gene assigned.
- L-glutamine (s_0999) ⇌ L-glutamine (s_3755) in the cytoplasm. L-glutamine transport, no gene assigned.
- O-acetyl-L-serine (s_1234) ⇌ O-acetyl-L-serine (s_3905) in the cytoplasm. O-acetyl-L-serine transport, no gene assigned.
- hydrogen sulfide (s_0841) ⇌ hydrogen sulfide (s_3906) in the cytoplasm. hydrogen sulfide transport, no gene assigned.
- H+ (s_0794) + L-cysteinylglycine (s_0983) ⇌ H+ (s_0799) + L-cysteinylglycine (s_3925) in the cytoplasm. L-cysteinylglycine transport, no gene assigned.
- thiosulfate (s_4113) ⇌ thiosulfate (s_4010) in the cytoplasm. thiosulfate transport, no gene assigned.
- sulphite (s_1469) ⇌ sulphite (s_4011) in the cytoplasm. sulphite transport, no gene assigned.
- ethyl hexanoate (s_4212) ⇌ ethyl hexanoate (s_4221) in the cytoplasm. ethyl hexanoate transport, mitochondrial, no gene assigned. added for FA ester pathways (PR #190)
- ethyl octanoate (s_4214) ⇌ ethyl octanoate (s_4222) in the cytoplasm. ethyl octanoate transport, mitochondrial, no gene assigned. added for FA ester pathways (PR #190)
- ethyl butanoate (s_4216) ⇌ ethyl butanoate (s_4223) in the cytoplasm. ethyl butanoate transport, mitochondrial, no gene assigned. added for FA ester pathways (PR #190)
- hexyl acetate (s_4218) → hexyl acetate (s_4224) in the cytoplasm. hexyl acetate transport, mitochondrial, no gene assigned. added for FA ester pathways (PR #190)
- ethyl decanoate (s_4220) → ethyl decanoate (s_4225) in the cytoplasm. ethyl decanoate transport, mitochondrial, no gene assigned. added for FA ester pathways (PR #190)
- ethyl acetate (s_4231) → ethyl acetate (s_0685) in the cytoplasm. ethyl acetate transport, mitochondrial, no gene assigned. added for FA ester pathways (PR #190)
- propanol (s_4235) ⇌ propanol (s_4233) in the cytoplasm. 1-propyl alcohol transport, mitochondrial, no gene assigned. added for FA ester pathways (PR #190)
- methionol (s_4241) ⇌ methionol (s_4239) in the cytoplasm. methionol transport, mitochondrial, no gene assigned. added for FA ester pathways (PR #190)
- tyrosol (s_4247) ⇌ tyrosol (s_4245) in the cytoplasm. tyrosol transport, mitochondrial, no gene assigned. added for FA ester pathways (PR #190)
- ethyl propionate (s_4253) ⇌ ethyl propionate (s_4261) in the cytoplasm. ethyl propionate transport, mitochondrial, no gene assigned. added for FA ester pathways (PR #190)
- H+ (s_0794) + polyphosphate (s_4018) ⇌ H+ (s_0799) + polyphosphate (s_4291) in the cytoplasm. polyphosphate transport, c-m, no gene assigned. Volatile esters and polyphosphate curation (PR #337)
- 2-oxoadipic acid (s_0177) + 2-oxoglutarate (s_0180) ⇌ 2-oxoadipic acid (s_0176) + 2-oxoglutarate (s_0182) in the cytoplasm. 2-oxoadipate and 2-oxoglutarate transport, encoded by ODC2 or ODC1.
- 2-oxoglutarate (s_0180) + citrate (s_0524) ⇌ 2-oxoglutarate (s_0182) + citrate (s_0522) in the cytoplasm. AKG transporter, mitochonrial, encoded by YHM2.
- (S)-malate (s_0066) + 2-oxoglutarate (s_0182) → (S)-malate (s_0068) + 2-oxoglutarate (s_0180) in the cytoplasm. oxoglutarate/malate exchange, encoded by ODC2 or ODC1.
- citrate (s_0522) + phosphoenolpyruvate (s_1361) ⇌ citrate (s_0524) + phosphoenolpyruvate (s_1360) in the cytoplasm. citrate transport, encoded by CTP1.